# O-Antigen nucleotide sugar biosynthesis - Corynebacterium glutamicum K051
KEGG pathway cgu00541
Organism: Corynebacterium glutamicum K051 (Prokaryotes > Bacteria > Actinomycetota > Corynebacterium)
Derived from the reference map by orthology, which does not show that the pathway is active here.
Class: Metabolism > Glycan biosynthesis and metabolism

The O-antigen is a repetitive glycan polymer with a repeat unit of two to six sugar residues, and comprises the outermost and immunogenic domain of the lipopolysaccharide (map00540). Most of the sugar residues are derived from nucleotide sugars and the genes for their biosynthesis seem to be well conserved among Gram-negative bacterial species. They include UDP-sugars synthesized from Glc-1P via UDP-Glc or from GlcNAc-1P via UDP-GlcNAc, GDP-sugars synthesized from Fru-6P via GDP-Man, and dTDP-sugars and CDP-sugars synthesized from Glc-1P via dTDP-Glc and CDP-Glc, respectively. CMP-sugars are also synthesized from UDP-GlcNAc. The O-antigen nucleotide sugar biosynthesis genes often form gene clusters with glycosyltransferase genes and other processing genes such as for translocation and polymerization.

## dTDP-L-Rha biosynthesis, Glc-1P => dTDP-L-Rha (module M00793, complete in this genome)
(1) D-Glucose 1-phosphate => dTDP-glucose. dTTP + D-Glucose 1-phosphate <=> Diphosphate + dTDP-glucose (R02328, EC 2.7.7.24). Catalysed by glucose-1-phosphate thymidylyltransferase: RmlA1 (WA5_0325).
(2) dTDP-glucose => dTDP-4-oxo-6-deoxy-D-glucose. dTDP-glucose <=> dTDP-4-oxo-6-deoxy-D-glucose + H2O (R06513, EC 4.2.1.46). Catalysed by dTDP-glucose 4,6-dehydratase: RmlB1 (WA5_0327).
(3) dTDP-4-oxo-6-deoxy-D-glucose <=> dTDP-4-dehydro-beta-L-rhamnose (R06514, EC 5.1.3.13). Catalysed by dTDP-4-dehydrorhamnose 3,5-epimerase/reductase: RmlCD (WA5_0326).
(4) dTDP-4-dehydro-beta-L-rhamnose => dTDP-L-rhamnose. dTDP-L-rhamnose + NADP+ <=> dTDP-4-dehydro-beta-L-rhamnose + NADPH + H+ (R02777, EC 1.1.1.133). Catalysed by dTDP-4-dehydrorhamnose 3,5-epimerase/reductase: RmlCD.

## Further reactions
UDP-glucose => UDP-glucuronate. UDP-glucose + H2O + 2 NAD+ <=> UDP-glucuronate + 2 NADH + 2 H+ (R00286, EC 1.1.1.22). Catalysed by UDPglucose 6-dehydrogenase: UdgA1 (WA5_0351), UdgA2 (WA5_2750).
D-Mannose 1-phosphate <=> GDP-mannose. GTP + D-Mannose 1-phosphate <=> Diphosphate + GDP-mannose (R00885, EC 2.7.7.13). Catalysed by mannose-1-phosphate guanylyltransferase: RmlA2 (WA5_0710).
D-Glucose 1-phosphate <=> UDP-glucose. UTP + D-Glucose 1-phosphate <=> Diphosphate + UDP-glucose (R00289, EC 2.7.7.9). Catalysed by UTP--glucose-1-phosphate uridylyltransferase: GalU2 (WA5_0356), GalU1 (WA5_0846).
N-Acetyl-alpha-D-glucosamine 1-phosphate => UDP-N-acetyl-alpha-D-glucosamine. UTP + N-Acetyl-alpha-D-glucosamine 1-phosphate <=> Diphosphate + UDP-N-acetyl-alpha-D-glucosamine (R00416, EC 2.7.7.23). Catalysed by bifunctional UDP-N-acetylglucosamine pyrophosphorylase / glucosamine-1-phosphate N-acetyltransferase: GlmU (WA5_0906).

## Compounds on the reference map, across all species
UDP-glucose; UDP-N-acetyl-alpha-D-glucosamine; UDP-alpha-D-galactose; D-Fructose 6-phosphate; GDP-mannose; D-Glucose 1-phosphate; CMP-N-acetylneuraminate; UDP-glucuronate; UDP-N-acetyl-D-galactosamine; N-Acetylneuraminate; D-Mannose 6-phosphate; GDP-L-fucose; CDP-glucose; UDP-D-galacturonate; D-Mannose 1-phosphate; N-Acetyl-D-mannosamine; dTDP-4-dehydro-beta-L-rhamnose; dTDP-glucose; UDP-N-acetyl-D-mannosamine; CDP-4-dehydro-6-deoxy-D-glucose; GDP-4-dehydro-6-deoxy-D-mannose; CDP-abequose; UDP-L-iduronate; GDP-6-deoxy-D-talose; GDP-6-deoxy-D-mannose; dTDP-6-deoxy-beta-L-talose; dTDP-L-rhamnose; CDP-3,6-dideoxy-D-glucose; CDP-3,6-dideoxy-D-mannose; UDP-alpha-D-galactofuranose; dTDP-4-amino-4,6-dideoxy-D-glucose; CDP-4-dehydro-3,6-dideoxy-D-glucose; dTDP-4-amino-4,6-dideoxy-D-galactose; N-Acetyl-alpha-D-glucosamine 1-phosphate; UDP-N-acetyl-2-amino-2-deoxy-D-glucuronate; UDP-2-acetamido-4-dehydro-2,6-dideoxyglucose; UDP-2-acetamido-4-amino-2,4,6-trideoxy-alpha-D-glucose; dTDP-4-acetamido-4,6-dideoxy-D-glucose; UDP-N-acetyl-D-mannosaminouronate; dTDP-D-fucose; dTDP-4-oxo-6-deoxy-D-glucose; dTDP-3-oxo-6-deoxy-D-glucose; dTDP-3-amino-3,6-dideoxy-D-glucose; UDP-N-acetyl-D-galactosaminuronic acid; CDP-4-dehydro-3,6-dideoxy-D-glucose epimer; CDP-ascarylose; UDP-2,3-diacetamido-2,3-dideoxy-alpha-D-glucuronate; UDP-2,3-diacetamido-2,3-dideoxy-alpha-D-mannuronate; UDP-2-acetamido-2,6-dideoxy-beta-L-arabino-hexos-4-ulose; dTDP-3-amino-3,6-dideoxy-alpha-D-galactopyranose; dTDP-3-dehydro-6-deoxy-alpha-D-galactopyranose; UDP-4-amino-4,6-dideoxy-N-acetyl-beta-L-altrosamine; UDP-2,4-bis(acetamido)-2,4,6-trideoxy-beta-L-altropyranose; 2,4-Bis(acetamido)-2,4,6-trideoxy-beta-L-altropyranose; Pseudaminic acid; CMP-pseudaminic acid; dTDP-3-acetamido-3,6-dideoxy-alpha-D-galactopyranose; UDP-2-acetamido-3-amino-2,3-dideoxy-alpha-D-glucuronate; UDP-2-acetamido-2-deoxy-alpha-D-ribo-hex-3-uluronate; dTDP-4-acetamido-4,6-dideoxy-alpha-D-galactose; GDP-4-dehydro-3,6-dideoxy-alpha-D-mannose; GDP-beta-L-colitose; GDP-4-amino-4,6-dideoxy-alpha-D-mannose; GDP-4-acetamido-4,6-dideoxy-alpha-D-mannose; dTDP-alpha-D-fucofuranose; UDP-2-acetamido-2,6-dideoxy-beta-L-talose; UDP-2-acetamido-2,6-dideoxy-beta-L-lyxo-4-hexulose; UDP-N-acetyl-beta-L-fucosamine; UDP-2-acetamido-2-deoxy-alpha-D-galacturonamide; UDP-2,3-dideoxy-2-acetamido-3-acetamidino-alpha-D-mannuronic acid; UDP-2-acetamido-4-(D-alanylamino)-2,4,6-trideoxy-alpha-D-glucopyranose; UDP-2-acetamido-4-(D-alanylamino)-2,4,6-trideoxy-alpha-D-mannopyranose; 2-Acetamido-4-(D-alanylamino)-2,4,6-trideoxy-D-mannopyranose; 5-N-Acetyl-7-N-(D-alanyl)-legionaminic acid; CMP-5-N-acetyl-7-N-(D-alanyl)-legionaminic acid; UDP-2,4-diacetamido-2,4,6-trideoxy-beta-L-idose; UDP-2,4-diacetamido-2,4,6-trideoxy-beta-L-gulose; 2,4-Diacetamido-2,4,6-trideoxy-beta-L-gulose; 5,7-Diacetamido-3,5,7,9-tetradeoxy-L-glycero-D-galacto-non-2-ulosonic acid; CMP-5,7-diacetamido-3,5,7,9-tetradeoxy-L-glycero-D-galacto-non-2-ulosonic acid; dTDP-3-acetamido-3,6-dideoxy-alpha-D-glucose; UDP-2-acetamido-2,6-dideoxy-beta-L-mannose; UDP-2-acetamido-2,6-dideoxy-beta-L-glucose; UDP-2-acetamido-2,6-dideoxy-alpha-D-galactose; UDP-2-acetamido-2,6-dideoxy-alpha-D-glucose; UDP-2,6-dideoxy-2-acetamidino-beta-L-galactose; UDP-4-amino-4,6-dideoxy-N-acetyl-beta-L-idosamine; GDP-N-formyl-alpha-D-perosamine; UDP-2-acetamido-4-amino-2,4,6-trideoxy-D-galactose; UDP-2-acetamido-2-deoxy-L-altruronic acid

## Modules complete in this genome
dTDP-L-Rha biosynthesis, Glc-1P => dTDP-L-Rha (M00793)

## Related pathways
Amino sugar and nucleotide sugar metabolism
